Cardiolipin Biosynthesis CL(a-15:0/a-17:0/i-18:0/i-24:0) (SMP0419439)

Organism: Mus musculus
Category: Metabolite Pathway / Metabolic

Summary:
Cardiolipin (CL) is an important component of the inner mitochondrial membrane where it constitutes about 20% of the total lipid composition. It is essential for the optimal function of numerous enzymes that are involved in mitochondrial energy metabolism (Wikipedia). Cardiolipin biosynthesis occurs mainly in the mitochondria, but there also exists an alternative synthesis route for CDP-diacylglycerol that takes place in the endoplasmic reticulum. This second route may supplement this pathway. All membrane-localized enzymes are coloured dark green in the image. First, dihydroxyacetone phosphate (or glycerone phosphate) from glycolysis is used by the cytosolic enzyme glycerol-3-phosphate dehydrogenase [NAD(+)] to synthesize sn-glycerol 3-phosphate. Second, the mitochondrial outer membrane enzyme glycerol-3-phosphate acyltransferase esterifies an acyl-group to the sn-1 position of sn-glycerol 3-phosphate to form 1-acyl-sn-glycerol 3-phosphate (lysophosphatidic acid or LPA). Third, the enzyme 1-acyl-sn-glycerol-3-phosphate acyltransferase converts LPA into phosphatidic acid (PA or 1,2-diacyl-sn-glycerol 3-phosphate) by esterifying an acyl-group to the sn-2 position of the glycerol backbone. PA is then transferred to the inner mitochondrial membrane to continue cardiolipin synthesis. Fourth, magnesium-dependent phosphatidate cytidylyltransferase catalyzes the conversion of PA into CDP-diacylglycerol. Fifth, CDP-diacylglycerol--glycerol-3-phosphate 3-phosphatidyltransferase synthesizes phosphatidylglycerophosphate (PGP). Sixth, phosphatidylglycerophosphatase and protein-tyrosine phosphatase dephosphorylates PGP to form phosphatidylglycerol (PG). Last, cardiolipin synthase catalyzes the synthesis of cardiolipin by transferring a phosphatidyl group from a second CDP-diacylglycerol to PG. It requires a divalent metal cation cofactor.

Proteins:
Glycerol-3-phosphate dehydrogenase [NAD(+)], cytoplasmic (Gpd1, P13707); Glycerol-3-phosphate dehydrogenase [NAD(+)], cytoplasmic (Gpd1, Q5DTS5); 1-Acyl-sn-glycerol-3-phosphate acyltransferase epsilon (Agpat5, Q9D1E8); 1-acyl-sn-glycerol-3-phosphate acyltransferase epsilon (Agpat5, Q8CGN6); Phosphatidate cytidylyltransferase 2 (Cds2, Q99L43); Phosphatidate cytidylyltransferase 2 (Cds2, Q6NSU1); CDP-diacylglycerol--glycerol-3-phosphate 3-phosphatidyltransferase, mitochondrial (Pgs1, Q8BHF7); CDP-diacylglycerol--glycerol-3-phosphate 3-phosphatidyltransferase, mitochondrial (Pgs1, Q8R4R7); Phosphatidylglycerophosphatase and protein-tyrosine phosphatase 1 (Ptpmt1, Q66GT5); Phosphatidylglycerophosphatase and protein-tyrosine phosphatase 1 (Ptpmt1, Q9D622); Glycerol-3-phosphate acyltransferase; Cardiolipin synthase

Genes in the diagram:
Gpam, Crls1

Metabolites:
Anteisoheptadecanoyl-CoA; Anteisopentadecanoyl-CoA; CDP-DG(a-15:0/a-17:0); CDP-DG(i-18:0/i-24:0); Coenzyme A; Cytidine monophosphate; Cytidine triphosphate; Dihydroxyacetone phosphate; Glycerol 3-phosphate; Hydrogen Ion; NAD; NADH; PG(16:0/16:0); Phosphate; Pyrophosphate; Water

Reactions among these elements:
1. Dihydroxyacetone phosphate + NADH => Glycerol 3-phosphate + NAD; catalyst: Glycerol-3-phosphate dehydrogenase [NAD(+)], cytoplasmic (Gpd1)

References:
PMID 3027100, PMID 3755721, PMID 3015943, PMID 1721057, PMID 16682971, PMID 16141072